Starch and sucrose metabolism - Salmonella enterica subsp. arizonae
KEGG pathway ses00500
Organism: Salmonella enterica subsp. arizonae (Prokaryotes > Bacteria > Enterobacteria > Salmonella)
The steps and any description are KEGG's general ones. This genome's genes are matched to them by orthology.
Class: Metabolism > Carbohydrate metabolism

Trehalose biosynthesis, D-glucose-1P => trehalose (module M00565, complete in this genome)
1) D-Glucose 1-phosphate => ADP-glucose. ATP + D-Glucose 1-phosphate <=> Diphosphate + ADP-glucose (R00948, EC 2.7.7.27). Catalysed by glucose-1-phosphate adenylyltransferase: SARI_04092.
2) ADP-glucose => Amylose. ADP-glucose + Amylose <=> ADP + Amylose (R02421, EC 2.4.1.21). Catalysed by starch synthase: SARI_04093.
3) Amylose <=> Starch (R02110, EC 2.4.1.18). Catalysed by 1,4-alpha-glucan branching enzyme: SARI_04090.
4) Starch => Maltodextrin. Starch + n H2O <=> (n+1) Maltodextrin (R11261, EC 3.2.1.68). Catalysed by isoamylase: SARI_01413.
5) Maltodextrin <=> 1-alpha-D-[(1->4)-alpha-D-Glucosyl](n-1)-alpha-D-glucopyranoside (R01824, EC 5.4.99.15). Catalysed by (1->4)-alpha-D-glucan 1-alpha-D-glucosylmutase: SARI_01412.
6) 1-alpha-D-[(1->4)-alpha-D-Glucosyl](n-1)-alpha-D-glucopyranoside => alpha,alpha-Trehalose. 1-alpha-D-[(1->4)-alpha-D-Glucosyl](n-1)-alpha-D-glucopyranoside + H2O <=> alpha,alpha-Trehalose + Maltodextrin (R11256, EC 3.2.1.141). Catalysed by maltooligosyltrehalose trehalohydrolase: SARI_01411.

Glycogen degradation, glycogen => glucose-6P (module M00855, complete in this genome)
1) Starch => D-Glucose 1-phosphate. Starch + Orthophosphate <=> Amylose + D-Glucose 1-phosphate (R02111, EC 2.4.1.1). Catalysed by glycogen phosphorylase: SARI_04094, SARI_04100; 4-alpha-glucanotransferase: SARI_04101; glycogen debranching enzyme: SARI_04091.
2) D-Glucose 1-phosphate <=> D-Glucose 6-phosphate (R08639, EC 5.4.2.2). Catalysed by phosphoglucomutase: SARI_02243.

Further reactions
D-Glucose 1-phosphate => UDP-glucose. UTP + D-Glucose 1-phosphate <=> Diphosphate + UDP-glucose (R00289, EC 2.7.7.9). Catalysed by UTP--glucose-1-phosphate uridylyltransferase: SARI_01201.
D-Glucose => D-Glucose 6-phosphate. ATP + D-Glucose <=> ADP + D-Glucose 6-phosphate (R00299, EC 2.7.1.2). Catalysed by glucokinase: SARI_00481.
alpha,alpha-Trehalose => D-Glucose. alpha,alpha-Trehalose + H2O <=> 2 D-Glucose (R00010, EC 3.2.1.28). Catalysed by alpha,alpha-trehalase: SARI_01143, SARI_04033.
beta-D-Glucose 1-phosphate <=> D-Glucose 6-phosphate (R11310, EC 5.4.2.6). Catalysed by beta-phosphoglucomutase: SARI_01292.
D-Glucose 6-phosphate <=> D-Fructose 6-phosphate (R00771, EC 5.3.1.9). Catalysed by glucose-6-phosphate isomerase: SARI_03461.
UDP-glucose + D-Glucose 6-phosphate => alpha,alpha'-Trehalose 6-phosphate. UDP-glucose + alpha-D-Glucose 6-phosphate <=> UDP + alpha,alpha'-Trehalose 6-phosphate (R02737, EC 2.4.1.15). Catalysed by trehalose 6-phosphate synthase: SARI_01013.
alpha,alpha'-Trehalose 6-phosphate => alpha,alpha-Trehalose. alpha,alpha'-Trehalose 6-phosphate + H2O <=> alpha,alpha-Trehalose + Orthophosphate (R02778, EC 3.1.3.12). Catalysed by trehalose 6-phosphate phosphatase: SARI_01012.
alpha,alpha-Trehalose => alpha,alpha'-Trehalose 6-phosphate. alpha,alpha-Trehalose + Protein N(pi)-phospho-L-histidine <=> alpha,alpha'-Trehalose 6-phosphate + Protein histidine (R02780, EC 2.7.1.201). Catalysed by sugar PTS system EIIA component: SARI_00454.
Cellobiose => D-Glucose. Cellobiose + H2O <=> 2 D-Glucose (R00306, EC 3.2.1.21). Catalysed by beta-glucosidase: SARI_00733.
Cellobiose => 6-Phospho-beta-D-glucosyl-(1,4)-D-glucose. Protein N(pi)-phospho-L-histidine + Cellobiose <=> Protein histidine + 6-Phospho-beta-D-glucosyl-(1,4)-D-glucose (R11172, EC 2.7.1.205). Catalysed by cellobiose PTS system EIIA component: SARI_01664; cellobiose PTS system EIIB component: SARI_01666; cellobiose PTS system EIIC component: SARI_01665, SARI_02173.
6-Phospho-beta-D-glucosyl-(1,4)-D-glucose => D-Glucose 6-phosphate + D-Glucose. 6-Phospho-beta-D-glucosyl-(1,4)-D-glucose + H2O <=> D-Glucose + D-Glucose 6-phosphate (R00839, EC 3.2.1.86). Catalysed by 6-phospho-beta-glucosidase: SARI_01662, SARI_02171; 6-phospho-beta-glucosidase: SARI_04599.
Cellodextrin => Cellobiose + D-Glucose. Cellodextrin + (n-2) H2O <=> (n-2) D-Glucose + Cellobiose (R02887, EC 3.2.1.21). Catalysed by beta-glucosidase: SARI_00733.
Starch <=> Dextrin + Maltose (R02112, EC 3.2.1.1). Catalysed by alpha-amylase: SARI_00974, SARI_03972.
Maltose => D-Glucose. Maltose + H2O <=> 2 D-Glucose (R00028, EC 3.2.1.20). Catalysed by alpha-glucosidase: SARI_02085, SARI_02524.
Maltose => Maltose 6'-phosphate. Protein N(pi)-phospho-L-histidine + Maltose <=> Protein histidine + Maltose 6'-phosphate (R04111, EC 2.7.1.208). Catalysed by sugar PTS system EIIA component: SARI_00454; maltose/glucose PTS system EIICB component: SARI_01514, SARI_03958.
Maltose => D-Glucose + Amylose. Amylose + n D-Glucose <=> n Maltose (R05196, EC 2.4.1.25). Catalysed by 4-alpha-glucanotransferase: SARI_04101.
Maltodextrin => Maltose. Maltodextrin + H2O <=> Maltose (R11262, EC 3.2.1.1). Catalysed by alpha-amylase: SARI_00974, SARI_03972.
Sucrose => D-Glucose + D-Fructose. Sucrose + H2O <=> D-Fructose + D-Glucose (R00801, EC 3.2.1.20). Catalysed by alpha-glucosidase: SARI_02085, SARI_02524.
D-Fructose => D-Fructose 6-phosphate. ATP + D-Fructose <=> ADP + D-Fructose 6-phosphate (R00760, EC 2.7.1.4). Catalysed by fructokinase: SARI_02534.
UDP-glucose => Cellulose. UDP-glucose + Cellulose <=> UDP + Cellulose (R02889, EC 2.4.1.12). Catalysed by cellulose synthase (UDP-forming): SARI_04015.
beta-D-Glucoside => D-Glucose. beta-D-Glucoside + H2O <=> D-Glucose + ROH (R03527, EC 3.2.1.21). Catalysed by beta-glucosidase: SARI_00733.

Compounds on the reference map, across all species
UDP-glucose; D-Glucose; D-Fructose 6-phosphate; Sucrose; D-Glucose 6-phosphate; D-Fructose; D-Glucose 1-phosphate; Cellobiose; Maltose; Isomaltose; Starch; Dextran; GDP-glucose; ADP-glucose; CDP-glucose; beta-D-Glucose 1-phosphate; alpha,alpha'-Trehalose 6-phosphate; Amylose; Dextrin; Cellulose; beta-D-Glucoside; 1,3-beta-D-Glucan; Cyclomaltodextrin; alpha,alpha-Trehalose; alpha-D-Glucose 1,6-bisphosphate; Levanbiose; Cellodextrin; Maltodextrin; Sucrose 6'-phosphate; Maltose 6'-phosphate; (2,1-beta-D-Fructosyl)n; 6-Phospho-beta-D-glucosyl-(1,4)-D-glucose; 3-Ketosucrose; Levan; 1-alpha-D-[(1->4)-alpha-D-Glucosyl](n-1)-alpha-D-glucopyranoside; Sucrose 6-phosphate; alpha-Maltose 1-phosphate

Modules complete in this genome
Trehalose biosynthesis, D-glucose-1P => trehalose (M00565)
Glycogen degradation, glycogen => glucose-6P (M00855)
Glycogen biosynthesis, glucose-1P => glycogen/starch (M00854)

Related pathways
Glycolysis / Gluconeogenesis; Amino sugar and nucleotide sugar metabolism
